2,4,6-trichlorophenol degradation in an organism or community that the file does not name
Subsystem of Pelethosoma_sp944332155_corn_gapFilled_adapted (ParkinsonLab/Chicken_microbiome), a genome-scale metabolic model of an organism or community that the file does not name. It holds 3 reactions and 1 gene.

- H+ + NADH + Maleylacetate -> NAD + 3-Oxoadipate in the cytosol. 3-oxoadipate:NAD+ oxidoreductase (EC 1.3.1.32), encoded by k141_42_3164_1737.
- H+ + NADPH + Maleylacetate -> NADP + 3-Oxoadipate in the cytosol. 3-oxoadipate:NADP+ oxidoreductase (EC 1.3.1.32), encoded by k141_42_3164_1737.
- H+ + NADH + 5-Methylmaleylacetate -> NAD + 2-Methyl-3-oxoadipate in the cytosol. maleylacetate reductase (EC 1.3.1.32), encoded by k141_42_3164_1737.